Fatty acid elongation in Sutterella wadsworthensis 2 (metagenomic species pangenome msp_0280)
Subsystem of Gut microbiome atlas model msp_0280, a genome-scale metabolic model of Sutterella wadsworthensis 2 (metagenomic species pangenome msp_0280). It holds 6 reactions.
The model file names no subsystems; reactions are grouped by the subsystem or pathway that their identifiers have in BiGG, VMH, KEGG or MetaCyc, so a group may be only a fragment of its pathway.

1. (S)-3-Hydroxydodecanoyl-CoA hydro-lyase (rxn02911), EC 4.2.1.17, 4.2.1.74
   (S)-3-Hydroxydodecanoyl-CoA ⇌ H2O + (2E)-Dodecenoyl-CoA  (cytosol)

2. (S)-3-Hydroxyhexadecanoyl-CoA hydro-lyase (rxn03240), EC 4.2.1.17, 4.2.1.74
   (S)-3-Hydroxyhexadecanoyl-CoA ⇌ H2O + (2E)-Hexadecenoyl-CoA  (cytosol)

3. (S)-3-Hydroxytetradecanoyl-CoA hydro-lyase (rxn03241), EC 4.2.1.17, 4.2.1.74
   (S)-3-Hydroxytetradecanoyl-CoA ⇌ H2O + (2E)-Tetradecenoyl-CoA  (cytosol)

4. (S)-Hydroxydecanoyl-CoA hydro-lyase (rxn03245), EC 4.2.1.17, 4.2.1.74
   (S)-Hydroxydecanoyl-CoA ⇌ H2O + (2E)-Decenoyl-CoA  (cytosol)

5. (S)-Hydroxyoctanoyl-CoA hydro-lyase (rxn03247), EC 4.2.1.17, 4.2.1.74
   (S)-Hydroxyoctanoyl-CoA ⇌ H2O + (2E)-Octenoyl-CoA  (cytosol)

6. (S)-Hydroxyhexanoyl-CoA hydro-lyase (rxn03250), EC 4.2.1.17, 4.2.1.74
   (S)-Hydroxyhexanoyl-CoA ⇌ H2O + (2E)-Hexenoyl-CoA  (cytosol)